One subsystem of AGORA2 Cutibacterium acnes HL053PA2, a genome-scale metabolic model of Cutibacterium acnes HL053PA2, version 2.01: 11 reactions and 18 genes.

reaction | equation | compartment | EC | gene rule | PMID
3-deoxy-D-arabino-heptulosonate 7-phosphate synthetase | D-Erythrose 4-phosphate + Water + Phosphoenolpyruvate → 2-Dehydro-3-deoxy-D-arabino-heptonate 7-phosphate + hydrogenphosphate | cytosol | 4.1.2.15 | unknown gene and HMPREF9565_RS01735 and unknown gene | -
3-dehydroquinate synthase | 2-Dehydro-3-deoxy-D-arabino-heptonate 7-phosphate → 3-Dehydroquinate + hydrogenphosphate | cytosol | 4.2.3.4 | HMPREF9565_RS03890 or WP_002517435.1 or WP_002516868.1 | -
3-dehydroquinate dehydratase, irreversible | 3-Dehydroquinate → 3-Dehydroshikimate + Water | cytosol | 4.2.1.10 | HMPREF9565_RS09655 or WP_002516132.1 | -
shikimate dehydrogenase | 3-Dehydroshikimate + proton + Nicotinamide adenine dinucleotide phosphate - reduced ⇌ Nicotinamide adenine dinucleotide phosphate + Shikimate | cytosol | 1.1.1.25 | HMPREF9565_RS03875 or WP_002516773.1 | -
shikimate kinase | ATP + Shikimate → ADP + proton + Shikimate 5-phosphate | cytosol | 2.7.1.71 | 765067.3.1598_1.peg | -
3-phosphoshikimate 1-carboxyvinyltransferase | Phosphoenolpyruvate + Shikimate 5-phosphate ⇌ 5-O-(1-Carboxyvinyl)-3-phosphoshikimate + hydrogenphosphate | cytosol | 2.5.1.19 | 765067.3.1510_6.peg | -
chorismate synthase | 5-O-(1-Carboxyvinyl)-3-phosphoshikimate → chorismate + hydrogenphosphate | cytosol | 4.2.3.5 | 765067.3.1599.peg | -
chorismate mutase | chorismate → Prephenate | cytosol | 5.4.99.5 | 765067.3.2312_10.peg | -
L-arogenate:2-oxoglutarate aminotransferase | L-Arogenate + Oxaloacetate ⇌ L-aspartate + Prephenate | cytosol | 2.6.1.57 | 765067.3.1628_20.peg or 765067.3.1921_21.peg or 765067.3.1922_21.peg or 765067.3.719_17.peg | -
Phenylalanine Transaminase | 2-Oxoglutarate + L-phenylalanine ⇌ L-glutamate + keto-phenylpyruvate | cytosol | 2.6.1.1, 2.6.1.42, 2.6.1.5, 2.6.1.57, 2.6.1.58, 2.6.1.9 | 765067.3.1628_20.peg or 765067.3.1921_21.peg or 765067.3.1922_21.peg or 765067.3.719_17.peg | -
L-Phenylalanine ammonia-lyase | L-phenylalanine ⇌ trans-Cinnamate + Ammonium | cytosol | - | HMPREF9565_RS09490 or WP_002518175.1 | -

Subsystem: Phenylalanine metabolism